Sulfur metabolism in Mycobacterium avium subsp avium Env 77
Subsystem of EMBL GEMs Mycobacterium avium subsp avium Env 77, a genome-scale metabolic model of Mycobacterium avium subsp avium Env 77. It holds 4 reactions and 4 genes.
The model file names no subsystems; reactions are grouped by the subsystem or pathway that their identifiers have in BiGG, VMH, KEGG or MetaCyc, so a group may be only a fragment of its pathway.

1. FMNH2 dependent monooxygenase (FDMOtau)
   Reduced FMN + O2 + Taurine → Aminoacetaldehyde + FMN + H+ + H2O + Sulfite  (cytosol)
   Genes: WP_019737018.1

2. Aminoacetaldehyde oxidation (ALDD31)
   Aminoacetaldehyde + H2O + NAD+ → Glycine + 2 H+ + NADH  (cytosol)
   Genes: WP_019736881.1

3. MSHAMID
   H2O + Bimane conjugated mycothiol (mtb) → 1D-myo-inositol 2-deoxy-D-glucopyranoside + Acetyl-cystine-bimane  (cytosol)
   Genes: WP_019734753.1

4. Mycothiol synthase (MSHS)
   Acetyl-CoA + Cys-1D-myo-inositol 2-deoxy-D-glucopyranoside → CoA + Mycothiol (reduced)  (cytosol)
   Genes: WP_019736531.1

Genes: WP_019736881.1, WP_019737018.1, WP_019734753.1, WP_019736531.1